m9-EX_glc__D_e:10.0-EX_glu__L_e:8.33Context_Model (extrevaro/e-merlin): Alternate Carbon Metabolism
Organism: Escherichia coli str. K-12 substr. MG1655
102 reactions and 97 genes.
The model file names no subsystems; reactions are grouped by the subsystem or pathway that their identifiers have in BiGG, VMH, KEGG or MetaCyc, so a group may be only a fragment of its pathway.

1. Arabinose-5-phosphate isomerase, EC 5.3.1.13
   D-Ribulose 5-phosphate <-> D-Arabinose 5-phosphate  (cytosol)
   Genes: gutQ or kdsD

2. Alpha-amylase (periplasm)
   1,4-alpha-D-glucan -> Maltohexaose  (periplasm)
   Genes: malS

3. Arbutin 6-phosphate glucohydrolase, EC 3.2.1.86
   Arbutin 6-phosphate + H2O -> D-Glucose 6-phosphate + Hydroquinone  (cytosol)
   Genes: bglA

4. Fructoselysine phosphate deglycase
   Fructoselysine Phosphate + H2O <-> D-Glucose 6-phosphate + L-Lysine  (cytosol)
   Genes: frlB

5. Alpha,alpha-trehalose-phosphate synthase (UDP-forming), EC 2.4.1.15
   D-Glucose 6-phosphate + UDPglucose -> H+ + Alpha,alpha'-Trehalose 6-phosphate + UDP C9H11N2O12P2  (cytosol)
   Genes: otsA

6. Trehalose-6-phosphate hydrolase, EC 3.2.1.122, 3.2.1.93
   H2O + Alpha,alpha'-Trehalose 6-phosphate -> D-Glucose 6-phosphate + D-Glucose  (cytosol)
   Genes: treC

7. D-glucose O-acetyltransferase, EC 2.3.1.79
   Acetyl-CoA + D-Glucose <-> 6-Acetyl-D-glucose + Coenzyme A  (cytosol)
   Genes: maa

8. Trehalose-phosphatase, EC 3.1.3.12
   H2O + Alpha,alpha'-Trehalose 6-phosphate -> Phosphate + Trehalose  (cytosol)
   Genes: otsB

9. Alpha,alpha-trehalase, EC 3.2.1.28
   H2O + Trehalose -> 2 D-Glucose  (cytosol)
   Genes: treF

10. Adenosine hydrolase, EC 3.2.2.1, 3.2.2.7, 3.2.2.8
   Adenosine + H2O -> Adenine + D-Ribose  (cytosol)
   Genes: rihC

11. Alcohol dehydrogenase (glycerol), EC 1.1.1.21, 1.1.1.72
   D-Glyceraldehyde + H+ + Nicotinamide adenine dinucleotide - reduced <-> Glycerol + Nicotinamide adenine dinucleotide  (cytosol)
   Genes: frmA

12. Aldehyde dehydrogenase (propanal, NADP)
   H2O + Nicotinamide adenine dinucleotide phosphate + Propanal -> 2 H+ + Nicotinamide adenine dinucleotide phosphate - reduced + Propionate (n-C3:0)  (cytosol)
   Genes: aldB

13. Propionate kinase, EC 2.7.2.15
   ADP C10H12N5O10P2 + Propanoyl phosphate <-> ATP C10H12N5O13P3 + Propionate (n-C3:0)  (cytosol)
   Genes: tdcD

14. Allose kinase, EC 2.7.1.55
   D-Allose + ATP C10H12N5O13P3 -> ADP C10H12N5O10P2 + D-Allose 6-phosphate + H+  (cytosol)
   Genes: alsK

15. Allantoate amidohydrolase, EC 3.5.3.9
   Allantoate + 2 H2O + 2 H+ -> CO2 + 2 Ammonium + (-)-Ureidoglycolate  (cytosol)
   Genes: allC

16. Ureidoglycolate dehydrogenase, EC 1.1.1.154, 1.1.1.350
   Nicotinamide adenine dinucleotide + (-)-Ureidoglycolate -> H+ + Nicotinamide adenine dinucleotide - reduced + Oxalureate  (cytosol)
   Genes: allD

17. N-acetyl-D-mannosamine kinase, EC 2.7.1.60
   N-Acetyl-D-mannosamine + ATP C10H12N5O13P3 -> N-Acetyl-D-mannosamine 6-phosphate + ADP C10H12N5O10P2 + H+  (cytosol)
   Genes: nanK

18. N-acetylmannosamine 6-phosphate epimerase, EC 5.1.3.9
   N-Acetyl-D-mannosamine 6-phosphate <-> N-Acetyl-D-glucosamine 6-phosphate  (cytosol)
   Genes: nanE

19. L-arabinose isomerase, EC 5.3.1.4, 5.3.1.5
   L-Arabinose <-> L-Ribulose  (cytosol)
   Genes: araA

20. L-ribulokinase (L-ribulose), EC 2.7.1.16
   ATP C10H12N5O13P3 + L-Ribulose -> ADP C10H12N5O10P2 + H+ + L-Ribulose 5-phosphate  (cytosol)
   Genes: araB

21. L-ribulose-phosphate 4-epimerase, EC 5.1.3.4
   L-Ribulose 5-phosphate <-> D-Xylulose 5-phosphate  (cytosol)
   Genes: araD or sgbE or ulaF

22. Cytidine hydrolase, EC 3.2.2.3, 3.2.2.8
   Cytidine + H2O -> Cytosine + D-Ribose  (cytosol)
   Genes: rihC or rihA or rihB

23. 2,3-diaminopropionate amonnia lyase, EC 4.3.1.15
   2,3-diaminopropionate + H2O -> 2 Ammonium + Pyruvate  (cytosol)
   Genes: ygeX

24. 2-dehydro-3-deoxy-6-phosphogalactonate aldolase, EC 4.1.2.21, 4.1.2.55
   2-Dehydro-3-deoxy-D-galactonate 6-phosphate <-> Glyceraldehyde 3-phosphate + Pyruvate  (cytosol)
   Genes: dgoA

25. Tagatose-bisphosphate aldolase, EC 4.1.2.40
   D-Tagatose 1,6-biphosphate <-> Dihydroxyacetone phosphate + Glyceraldehyde 3-phosphate  (cytosol)
   Genes: (gatZ and gatY) or (kbaZ and kbaY)

26. L-fuculose 1-phosphate aldolase, EC 4.1.2.17
   L-Fuculose 1-phosphate <-> Dihydroxyacetone phosphate + L-Lactaldehyde  (cytosol)
   Genes: ygbL or fucA

27. Glycerol-3-phosphate dehydrogenase (NADP), EC 1.1.1.94
   Glycerol 3-phosphate + Nicotinamide adenine dinucleotide phosphate <-> Dihydroxyacetone phosphate + H+ + Nicotinamide adenine dinucleotide phosphate - reduced  (cytosol)
   Genes: gpsA

28. Rhamnulose-1-phosphate aldolase, EC 4.1.2.19
   L-Rhamnulose 1-phosphate <-> Dihydroxyacetone phosphate + L-Lactaldehyde  (cytosol)
   Genes: rhaD

29. Methylisocitrate lyase, EC 4.1.3.30
   Methylisocitrate <-> Pyruvate + Succinate  (cytosol)
   Genes: prpB

30. 2,3-dehydroadipyl-CoA hydratase, EC 4.2.1.17
   2,3-dehydroadipyl-CoA + H2O <-> (3S)-3-Hydroxyadipyl-CoA  (cytosol)
   Genes: paaF

31. Diacetylchitobiose-6-phosphate hydrolase
   Diacetylchitobiose-6-phosphate + H2O -> N-Acetyl-D-glucosamine 6-phosphate + N-Acetyl-D-glucosamine  (cytosol)
   Genes: chbF

32. 2,3-dihydroxycinnamate dehydrogenase, EC 1.3.1.87
   Cis-3-(3-carboxyethenyl)-3,5-cyclohexadiene-1,2-diol + Nicotinamide adenine dinucleotide -> 2,3-dihydroxicinnamic acid + H+ + Nicotinamide adenine dinucleotide - reduced  (cytosol)
   Genes: hcaB

33. 2,3 dioxo-L-gulonate reductase, EC 1.1.1.130
   2,3-Dioxo-L-gulonate + H+ + Nicotinamide adenine dinucleotide - reduced -> 3-Dehydro-L-gulonate + Nicotinamide adenine dinucleotide  (cytosol)
   Genes: yiaK

34. 3-keto-L-gulonate kinase, EC 2.7.1.53
   3-Dehydro-L-gulonate + ATP C10H12N5O13P3 -> 3-keto-L-gulonate-6-phosphate + ADP C10H12N5O10P2 + H+  (cytosol)
   Genes: lyxK

35. 2,3-dihydroxyphenylpropionate dehydrogenase, EC 1.3.1.87
   Cis-3-(3-carboxyethyl)-3,5-cyclohexadiene-1,2-diol + Nicotinamide adenine dinucleotide -> 3-(2,3-Dihydroxyphenyl)propanoate + H+ + Nicotinamide adenine dinucleotide - reduced  (cytosol)
   Genes: hcaB

36. Deoxyribose-phosphate aldolase, EC 4.1.2.4
   2-Deoxy-D-ribose 5-phosphate -> Acetaldehyde + Glyceraldehyde 3-phosphate  (cytosol)
   Genes: deoC

37. Aldehyde dehydrogenase (acetaldehyde, NADP), EC 1.2.1.-, 1.2.1.4, 1.2.1.5
   Acetaldehyde + H2O + Nicotinamide adenine dinucleotide phosphate -> Acetate + 2 H+ + Nicotinamide adenine dinucleotide phosphate - reduced  (cytosol)
   Genes: aldB

38. 2,5-diketo-D-gluconate reductase
   2,5-diketo-D-gluconate + H+ + Nicotinamide adenine dinucleotide phosphate - reduced -> 2-Dehydro-L-gulonate + Nicotinamide adenine dinucleotide phosphate  (cytosol)
   Genes: dkgB or dkgA

39. 2-Dehydro-L-gulonate reductase to gluconate (NADH)
   2-Dehydro-L-gulonate + H+ + Nicotinamide adenine dinucleotide - reduced -> D-Gluconate + Nicotinamide adenine dinucleotide  (cytosol)
   Genes: ghrB

40. Gluconokinase, EC 2.7.1.12
   ATP C10H12N5O13P3 + D-Gluconate -> 6-Phospho-D-gluconate + ADP C10H12N5O10P2 + H+  (cytosol)
   Genes: gntK or idnK

41. 2-Dehydro-L-gulonate reductase to gluconate (NADPH)
   2-Dehydro-L-gulonate + H+ + Nicotinamide adenine dinucleotide phosphate - reduced -> D-Gluconate + Nicotinamide adenine dinucleotide phosphate  (cytosol)
   Genes: ghrB

42. 2-dehydro-L-gulonate reductase (NADH)
   2-Dehydro-L-gulonate + H+ + Nicotinamide adenine dinucleotide - reduced -> L-Idonate + Nicotinamide adenine dinucleotide  (cytosol)
   Genes: ghrB

43. 2-dehydro-L-gulonate reductase (NADPH)
   2-Dehydro-L-gulonate + H+ + Nicotinamide adenine dinucleotide phosphate - reduced -> L-Idonate + Nicotinamide adenine dinucleotide phosphate  (cytosol)
   Genes: ghrB

44. 2,5-diketo-D-gluconate reductase (NADH)
   2,5-diketo-D-gluconate + H+ + Nicotinamide adenine dinucleotide - reduced -> 5-Dehydro-D-gluconate + Nicotinamide adenine dinucleotide  (cytosol)
   Genes: ghrB

45. 2,5-diketo-D-gluconate reductase (NADPH), EC 1.1.1, 1.1.1.215
   2,5-diketo-D-gluconate + H+ + Nicotinamide adenine dinucleotide phosphate - reduced -> 5-Dehydro-D-gluconate + Nicotinamide adenine dinucleotide phosphate  (cytosol)
   Genes: ghrB

46. L-ascorbate 6-phosphate lactonase, EC 3.1.1, 3.1.1.-
   L-ascorbate-6-phosphate + H2O -> 3-keto-L-gulonate-6-phosphate + H+  (cytosol)
   Genes: ulaG

47. Formyl-CoA Transferase, EC 2.8.3.16
   Formyl-CoA(4-) + Oxalate <-> Formate + Oxalyl-CoA  (cytosol)
   Genes: frc

48. Fructoselysine Kinase
   ATP C10H12N5O13P3 + Fructoselysine -> ADP C10H12N5O10P2 + Fructoselysine Phosphate + H+  (cytosol)
   Genes: frlD

49. L-fucose isomerase, EC 5.3.1.3
   L-Fucose <-> L-fuculose  (cytosol)
   Genes: fucI

50. L-fuculokinase, EC 2.7.1.51
   ATP C10H12N5O13P3 + L-fuculose -> ADP C10H12N5O10P2 + L-Fuculose 1-phosphate + H+  (cytosol)
   Genes: fucK

51. Glycerol-3-phosphatase, EC 3.1.3.2, 3.1.3.21
   Glycerol 3-phosphate + H2O -> Glycerol + Phosphate  (cytosol)
   Genes: ybiV

52. Glucosamine-6-phosphate deaminase, EC 3.5.99.6
   D-Glucosamine 6-phosphate + H2O -> D-Fructose 6-phosphate + Ammonium  (cytosol)
   Genes: nagB

53. D-fructose 6-phosphate phosphatase
   D-Fructose 6-phosphate + H2O -> D-Fructose + Phosphate  (cytosol)
   Genes: ybiV

54. Mannitol-1-phosphate 5-dehydrogenase, EC 1.1.1.17
   D-Mannitol 1-phosphate + Nicotinamide adenine dinucleotide <-> D-Fructose 6-phosphate + H+ + Nicotinamide adenine dinucleotide - reduced  (cytosol)
   Genes: mtlD

55. Mannose-6-phosphate isomerase, EC 5.3.1.8
   D-Mannose 6-phosphate <-> D-Fructose 6-phosphate  (cytosol)
   Genes: manA

56. Galactonate dehydratase, EC 4.2.1.140, 4.2.1.6
   D-Galactonate -> 2-Dehydro-3-deoxy-D-galactonate + H2O  (cytosol)
   Genes: dgoD

57. 2-dehydro-3-deoxygalactonokinase, EC 2.7.1.178, 2.7.1.58
   2-Dehydro-3-deoxy-D-galactonate + ATP C10H12N5O13P3 -> 2-Dehydro-3-deoxy-D-galactonate 6-phosphate + ADP C10H12N5O10P2 + H+  (cytosol)
   Genes: dgoK

58. Glucarate dehydratase, EC 4.2.1.40
   D-Glucarate -> 5-Dehydro-4-deoxy-D-glucarate + H2O  (cytosol)
   Genes: gudD or gudX

59. 5-dehydro-4-deoxyglucarate aldolase, EC 4.1.2.20
   5-Dehydro-4-deoxy-D-glucarate -> 2-Hydroxy-3-oxopropanoate + Pyruvate  (cytosol)
   Genes: garL

60. Hydroxypyruvate isomerase, EC 5.3.1.22
   Hydroxypyruvate <-> 2-Hydroxy-3-oxopropanoate  (cytosol)
   Genes: hyi

61. Tartronate semialdehyde reductase, EC 1.1.1, 1.1.1.60
   2-Hydroxy-3-oxopropanoate + H+ + Nicotinamide adenine dinucleotide - reduced <-> (R)-Glycerate + Nicotinamide adenine dinucleotide  (cytosol)
   Genes: glxR or garR

62. Aldose-1-epimerase, EC 5.1.3.3
   Beta D-Galactose -> D-Galactose  (periplasm)
   Genes: galM

63. A-galactosidase (melibiose), EC 3.2.1.22
   H2O + Melibiose C12H22O11 -> D-Galactose + D-Glucose  (cytosol)
   Genes: melA

64. Galactokinase, EC 2.7.1.6
   ATP C10H12N5O13P3 + D-Galactose <-> ADP C10H12N5O10P2 + Alpha-D-Galactose 1-phosphate + H+  (cytosol)
   Genes: galK or wcaK

65. UDPglucose--hexose-1-phosphate uridylyltransferase, EC 2.7.7.12
   Alpha-D-Galactose 1-phosphate + UDPglucose <-> D-Glucose 1-phosphate + UDPgalactose  (cytosol)
   Genes: galT

66. UDPglucose 4-epimerase, EC 5.1.3.2
   UDPglucose <-> UDPgalactose  (cytosol)
   Genes: galE

67. Glucuronate isomerase (D-glucuronate), EC 5.3.1.12
   D-Glucuronate <-> D-Fructuronate  (cytosol)
   Genes: uxaC

68. Mannonate oxidoreductase, EC 1.1.1.57
   D-Mannonate + Nicotinamide adenine dinucleotide <-> D-Fructuronate + H+ + Nicotinamide adenine dinucleotide - reduced  (cytosol)
   Genes: uxuB

69. Glucuronate isomerase (D-galacturonate), EC 5.3.1.12
   D-Galacturonate <-> D-Tagaturonate  (cytosol)
   Genes: uxaC

70. Hydroxypyruvate reductase (NADH), EC 1.1.1.26, 1.1.1.29, 1.1.1.81
   H+ + Hydroxypyruvate + Nicotinamide adenine dinucleotide - reduced -> (R)-Glycerate + Nicotinamide adenine dinucleotide  (cytosol)
   Genes: ghrA or ghrB

71. Hydroxypyruvate reductase (NADPH), EC 1.1.1, 1.1.1.79, 1.1.1.81
   H+ + Hydroxypyruvate + Nicotinamide adenine dinucleotide phosphate - reduced -> (R)-Glycerate + Nicotinamide adenine dinucleotide phosphate  (cytosol)
   Genes: ghrA or ghrB

72. B-galactosidase, EC 3.2.1.108, 3.2.1.23
   H2O + Lactose C12H22O11 -> D-Galactose + D-Glucose  (cytosol)
   Genes: lacZ

73. Lyxose isomerase, EC 5.3.1.-
   L-Lyxose -> L-Xylulose  (cytosol)
   Genes: rhaA

74. L-xylulokinase, EC 2.7.1.53
   ATP C10H12N5O13P3 + L-Xylulose -> ADP C10H12N5O10P2 + H+ + L-Xylulose 5-phosphate  (cytosol)
   Genes: araB or lyxK

75. Malate decarboxylating oxidoreductase (decarboxylating), EC 1.1.1.83
   D-Malate + Nicotinamide adenine dinucleotide -> CO2 + Nicotinamide adenine dinucleotide - reduced + Pyruvate  (cytosol)
   Genes: dmlA

76. 2-O-alpha-mannosyl-6-phosphate-D-glycerate hydrolase, EC 3.2.1.170
   H2O + 2(alpha-D-Mannosyl-6-phosphate)-D-glycerate -> (R)-Glycerate + D-Mannose 6-phosphate  (cytosol)
   Genes: mngB

77. Mannose 6-phosphate phosphatase
   H2O + D-Mannose 6-phosphate -> D-Mannose + Phosphate  (cytosol)
   Genes: ybiV

78. Phosphomannomutase, EC 5.4.2.8
   D-Mannose 1-phosphate <-> D-Mannose 6-phosphate  (cytosol)
   Genes: cpsG

79. Maltodextrin glucosidase (maltoheptaose), EC 3.2.1.20
   H2O + Maltoheptaose -> D-Glucose + Maltohexaose  (cytosol)
   Genes: malZ

80. Maltodextrin glucosidase (maltohexaose), EC 3.2.1.20
   H2O + Maltohexaose -> D-Glucose + Maltopentaose  (cytosol)
   Genes: malZ

81. Maltodextrin glucosidase (maltopentaose), EC 3.2.1.20, 3.2.1.74
   H2O + Maltopentaose -> D-Glucose + Maltotetraose  (cytosol)
   Genes: malZ

82. Maltodextrin glucosidase (maltotetraose)
   H2O + Maltotetraose -> D-Glucose + Maltotriose C18H32O16  (cytosol)
   Genes: malZ

83. Maltodextrin glucosidase (maltotriose), EC 3.2.1.20
   H2O + Maltotriose C18H32O16 -> D-Glucose + Maltose C12H22O11  (cytosol)
   Genes: malZ

84. Maltose O-acetyltransferase, EC 2.3.1.79
   Acetyl-CoA + Maltose C12H22O11 <-> Acetyl-maltose + Coenzyme A  (cytosol)
   Genes: maa

85. Methylmalonyl-CoA mutase
   Succinyl-CoA -> (S)-Methylmalonyl-CoA  (cytosol)
   Genes: scpA

86. Methylmalonyl-CoA decarboxylase, EC 4.1.1.41, 4.1.1.9
   H+ + (S)-Methylmalonyl-CoA -> CO2 + Propanoyl-CoA  (cytosol)
   Genes: scpB

87. 2-methylcitrate synthase, EC 2.3.3.5
   H2O + Oxaloacetate + Propanoyl-CoA -> 2-Methylcitrate + Coenzyme A + H+  (cytosol)
   Genes: prpC

88. 2-methylcitrate dehydratase, EC 4.2.1.79
   2-Methylcitrate -> Cis-2-Methylaconitate + H2O  (cytosol)
   Genes: prpD

89. 2-methylisocitrate dehydratase, EC 4.2.1.99
   Cis-2-Methylaconitate + H2O <-> Methylisocitrate  (cytosol)
   Genes: acnB

90. Phosphate acetyltransferase, EC 2.3.1.222, 2.3.1.8
   Phosphate + Propanoyl-CoA -> Coenzyme A + Propanoyl phosphate  (cytosol)
   Genes: pta

91. Oxepin-CoA hydrolase/ 3-oxo-5,6-dehydrosuberyl-CoA semialdehyde dehydrogenase (NADP+)
   2-oxepin-2(3H)-ylideneacetyl-CoA + 2 H2O + Nicotinamide adenine dinucleotide phosphate -> 3-oxo-5,6-dehydrosuberyl-CoA + 2 H+ + Nicotinamide adenine dinucleotide phosphate - reduced  (cytosol)
   Genes: paaZ

92. Phosphoglycolate phosphatase, EC 3.1.3.18
   2-Phosphoglycolate + H2O -> Glycolate C2H3O3 + Phosphate  (cytosol)
   Genes: gph

93. Phytase (periplasm)
   6 H2O + Myo-Inositol hexakisphosphate -> Myo-Inositol + 6 Phosphate  (periplasm)
   Genes: appA

94. Phosphopentomutase, EC 5.4.2, 5.4.2.2, 5.4.2.7
   Alpha-D-Ribose 1-phosphate <-> Alpha-D-Ribose 5-phosphate  (cytosol)
   Genes: yhfW or deoB

95. Ribose 5-phosphate phosphatase
   H2O + Alpha-D-Ribose 5-phosphate -> Phosphate + D-Ribose  (cytosol)
   Genes: ybiV

96. Ribose-1,5-bisphosphokinase, EC 2.7.4.23
   ATP C10H12N5O13P3 + D-Ribose 1,5-bisphosphate -> ADP C10H12N5O10P2 + 5-Phospho-alpha-D-ribose 1-diphosphate  (cytosol)
   Genes: phnN

97. L(+)-tartrate dehydratase, EC 4.2.1.32
   L-tartrate -> H2O + Oxaloacetate  (cytosol)
   Genes: ttdA and ttdB

98. Taurine dioxygenase, EC 1.14.11.17
   2-Oxoglutarate + O2 + Taurine C2H7NO3S -> Aminoacetaldehyde + CO2 + H+ + Sulfite + Succinate  (cytosol)
   Genes: tauD

99. Alpha,alpha-trehalase (periplasm), EC 3.2.1.28
   H2O + Trehalose -> 2 D-Glucose  (periplasm)
   Genes: treA

100. Uridine hydrolase, EC 3.2.2.3
   H2O + Uridine -> D-Ribose + Uracil  (cytosol)
   Genes: rihC or rihA or rihB

101. Xylulokinase, EC 2.7.1.17
   ATP C10H12N5O13P3 + D-Xylulose -> ADP C10H12N5O10P2 + H+ + D-Xylulose 5-phosphate  (cytosol)
   Genes: araB or xylB

102. L-rhamnose isomerase, EC 5.3.1.14
   L-Rhamnose <-> L-Rhamnulose  (cytosol)
   Genes: rhaA

Genes: ghrB, gutQ, kdsD, malS, bglA, lyxK, rihC, frmA, nanE, aldB, alsK, allC, nanK, araA, rihA, rihB, ygeX, dgoK, dgoA, paaF, chbF, hcaB, yiaK, deoC, dkgB, dkgA, ulaG, fucK, ygbL, fucA, ybiV, frc, frlB, frlD, gpsA, fucI, nagB, maa, dgoD, garL, gudD, gudX, galK, wcaK, galM, melA, uxaC, gntK, idnK, hyi, ghrA, lacZ, rhaA, mtlD, dmlA, manA, uxuB, mngB, prpD, prpB, prpC, acnB, malZ, scpB, scpA, paaZ, gph, cpsG, appA, tdcD, yhfW, deoB, pta, phnN, ttdA, ttdB, tauD, araB, treC, otsB, otsA, araD, sgbE, ulaF, treF, treA, gatZ, gatY, kbaZ, kbaY, glxR, garR, galE, xylB, galT, rhaD, allD